ARGSYN-SUCC-PWY in an organism or community that the file does not name
Subsystem of Cecum.out.p_ctg.gfa.seq.fa.len.circular.fa.152 (ParkinsonLab/ChickenGIT_modeling), a genome-scale metabolic model of an organism or community that the file does not name. It holds 5 reactions and 5 genes.

- H2O + 2 ATP + L-Glutamine + H2CO3 -> 2 H+ + 2 ADP + Phosphate + Carbamoylphosphate + L-Glutamate in the cytosol. hydrogen-carbonate:L-glutamine amido-ligase (ADP-forming, carbamate-phosphorylating) (EC 6.3.5.5, 2.7.2.9), encoded by Cecum_out_p_ctg_gfa_seq_fa_len_circular__419617_420648 and Cecum_out_p_ctg_gfa_seq_fa_len_circular__420671_423850.
- 2-Oxoglutarate + N2-Succinyl-L-ornithine <-> L-Glutamate + N-Succinyl-L-glutamate 5-semialdehyde in the cytosol. N2-succinyl-L-ornithine:2-oxoglutarate 5-aminotransferase (EC 2.6.1.81), encoded by Cecum_out_p_ctg_gfa_seq_fa_len_circular__417482_418492.
- ATP + L-Aspartate + Citrulline -> 2 H+ + AMP + PPi + L-Argininosuccinate in the cytosol. L-Citrulline:L-aspartate ligase (AMP-forming) (EC 6.3.4.5), encoded by Cecum_out_p_ctg_gfa_seq_fa_len_circular__413158_414354.
- L-Argininosuccinate <-> Fumarate + L-Arginine in the cytosol. 2-(Nomega-L-arginino)succinate arginine-lyase (fumarate-forming) (EC 4.3.2.1), encoded by Cecum_out_p_ctg_gfa_seq_fa_len_circular__966961_968325.
- 2 ATP + NH3 + H2CO3 -> 2 H+ + 2 ADP + Phosphate + Carbamoylphosphate in the cytosol. rxn07456 (EC 6.3.5.5, 2.7.2.9), encoded by Cecum_out_p_ctg_gfa_seq_fa_len_circular__419617_420648 and Cecum_out_p_ctg_gfa_seq_fa_len_circular__420671_423850.